Pentose and glucuronate interconversions in Lactiplantibacillus plantarum UCMA 3037
Subsystem of Lactobacillus plantarum UCMA 3037 (Tjmoutinho/Lactobacillus), a genome-scale metabolic model of Lactiplantibacillus plantarum UCMA 3037. It holds 8 reactions and 11 genes.
The model file names no subsystems; reactions are grouped by the subsystem or pathway that their identifiers have in BiGG, VMH, KEGG or MetaCyc, so a group may be only a fragment of its pathway.

1. Xylitol:NAD+ 2-oxidoreductase (D-xylulose-forming) (rxn01385_c), EC 1.1.1.9
   NAD + Xylitol <-> NADH + H+ + D-Lyxulose  (cytosol)
   Genes: 1284223_._3_._peg_._360

2. D-xylose aldose-ketose-isomerase (rxn01044_c), EC 5.3.1.5
   Xylose <-> D-Lyxulose  (cytosol)
   Genes: 1284223_._3_._peg_._2999

3. ATP:D-ribulose 5-phosphotransferase (rxn01114_c), EC 2.7.1.16, 2.7.1.47
   ATP + D-Ribulose <-> ADP + H+ + D-Ribulose5-phosphate  (cytosol)
   Genes: 1284223_._3_._peg_._2501

4. UTP:alpha-D-glucose-1-phosphate uridylyltransferase (rxn00213_c), EC 2.7.7.9
   UTP + Glucose-1-phosphate <-> PPi + UDP-glucose  (cytosol)
   Genes: 1284223_._3_._peg_._2161

5. L-ribulose-5-phosphate 3-epimerase (rxn02321_c), EC 5.-.-.-, 5.1.3.1, 5.1.3.22
   L-ribulose-5-phosphate <-> L-Xylulose 5-phosphate  (cytosol)
   Genes: 1284223_._3_._peg_._1480 or 1284223_._3_._peg_._1657

6. L-Arabitol:NADP+ 1-oxidoreductase (rxn01291_c), EC 1.1.1.21
   NADP + L-Lyxitol <-> NADPH + H+ + L-Arabinose  (cytosol)
   Genes: 1284223_._3_._peg_._1257 or 1284223_._3_._peg_._2524

7. L-Arabinose aldose-ketose-isomerase (rxn01292_c), EC 5.3.1.4
   L-Arabinose <-> L-Ribulose  (cytosol)
   Genes: 1284223_._3_._peg_._1014

8. L-xylulose 1-phosphate glycolaldehyde-lyase (glycerone-phosphate-forming) (rxn01308_c), EC 4.1.2.19
   L-Xylulose 1-phosphate <-> Glycerone-phosphate + Glycolaldehyde  (cytosol)
   Genes: 1284223_._3_._peg_._1826 or 1284223_._3_._peg_._2343